output_orthofinder_from_ec042 (PaulineGHG/aucomana): type I lipoteichoic acid biosynthesis (S. aureus)
Organism: an organism or community that the file does not name
5 reactions and 7 genes.

- ATP + a 1,2-diacyl-sn-glycerol → H+ + a 1,2-diacyl-sn-glycerol 3-phosphate + ADP in the cytosol. diacylglycerol kinase, encoded by ECIAI1_4272.
- H+ + CTP + a 1,2-diacyl-sn-glycerol 3-phosphate → a CDP-diacylglycerol + diphosphate in the cytosol. phosphatidate cytidylyltransferase, encoded by ECIAI1_0174.
- a CDP-diacylglycerol + sn-glycerol 3-phosphate → CMP + 1-(3-sn-phosphatidyl)-sn-glycerol 3-phosphate + H+ in the cytosol. CDP-diacylglycerol--glycerol-3-phosphate 3-phosphatidyltransferase, encoded by ECIAI1_1996.
- 1-(3-sn-phosphatidyl)-sn-glycerol 3-phosphate + H2O → an L-1-phosphatidyl-sn-glycerol + phosphate in the cytosol. phosphatidylglycerophosphatase A, encoded by (ECIAI1_1301) or (ECIAI1_0418).
- α-D-glucopyranose 1-phosphate + H+ + UTP ⇌ UDP-α-D-glucose + diphosphate in the cytosol. UTP-glucose-1-phosphate uridylyltransferase, encoded by (ECIAI1_1256) or (ECIAI1_2116).